Biosynthesis of cofactors - Pseudomonas denitrificans (nom. rej.) (part 2 of 2)
KEGG pathway pden01240
Organism: Pseudomonas denitrificans (nom. rej.) (Prokaryotes > Bacteria > other Gammaproteobacteria > Halopseudomonas)
Genes are placed on KEGG's reference pathway by orthology. The organism may not use every step.

[Heme biosynthesis, plants and bacteria, glutamate => heme (module M00121, partly present)]
(8) Coproporphyrinogen III => Protoporphyrinogen IX. Coproporphyrinogen III + Oxygen <=> Protoporphyrinogen IX + 2 CO2 + 2 H2O (R03220, EC 1.3.3.3). Catalysed by coproporphyrinogen III oxidase: hemF (F1C79_24785). Alternatively: Coproporphyrinogen III + 2 S-Adenosyl-L-methionine <=> Protoporphyrinogen IX + 2 CO2 + 2 L-Methionine + 2 5'-Deoxyadenosine (R06895, EC 1.3.98.3). Catalysed by oxygen-independent coproporphyrinogen III oxidase: hemN (F1C79_11200), hemN (F1C79_12560).
(9) Protoporphyrinogen IX => Protoporphyrin. Protoporphyrinogen IX + 3 Acceptor <=> Protoporphyrin + 3 Reduced acceptor (R12605, EC 1.3.99.-). Catalysed by protoporphyrinogen IX oxidase: hemJ (F1C79_28105).
(10) Protoporphyrin => Heme. Protoporphyrin + Fe2+ <=> Heme + 2 H+ (R00310, EC 4.98.1.1). Catalysed by protoporphyrin/coproporphyrin ferrochelatase: F1C79_19090.

[Cobalamin biosynthesis, anaerobic, uroporphyrinogen III => sirohydrochlorin => cobyrinate a,c-diamide (module M00924, partly present)]
(1) Uroporphyrinogen III => Precorrin 2. 2 S-Adenosyl-L-methionine + Uroporphyrinogen III <=> 2 S-Adenosyl-L-homocysteine + Precorrin 2 (R03194, EC 2.1.1.107). Catalysed by uroporphyrin-III C-methyltransferase: cobA (F1C79_04005); uroporphyrin-III C-methyltransferase: F1C79_26100.
(2) Precorrin 2 => Sirohydrochlorin. Reaction R03947. No gene is listed for this step.
(3) Sirohydrochlorin => Cobalt-sirohydrochlorin. Reaction R05807. No gene is listed for this step.
(4) Cobalt-sirohydrochlorin => Cobalt-factor III. Cobalt-sirohydrochlorin + S-Adenosyl-L-methionine <=> Cobalt-factor III + S-Adenosyl-L-homocysteine (R05808, EC 2.1.1.151). Catalysed by precorrin-2/cobalt-factor-2 C20-methyltransferase: F1C79_28455.
(5) Cobalt-factor III => Cobalt-precorrin 4. Reaction R11580. No gene is listed for this step.
(6) Cobalt-precorrin 4 => Cobalt-precorrin 5A. Cobalt-precorrin 4 + S-Adenosyl-L-methionine <=> Cobalt-precorrin 5A + S-Adenosyl-L-homocysteine (R05810, EC 2.1.1.271). Catalysed by precorrin-4/cobalt-precorrin-4 C11-methyltransferase: cobM (F1C79_28540).
(7) Cobalt-precorrin 5A => Cobalt-precorrin 5B. Cobalt-precorrin 5A + H2O <=> Cobalt-precorrin 5B + Acetaldehyde (R07772, EC 3.7.1.12). Catalysed by cobalt-precorrin 5A hydrolase: F1C79_28535.
(8) Cobalt-precorrin 5B => Cobalt-precorrin 6. Cobalt-precorrin 5B + S-Adenosyl-L-methionine <=> Cobalt-precorrin 6 + S-Adenosyl-L-homocysteine (R07773, EC 2.1.1.195). Catalysed by cobalt-precorrin-5B (C1)-methyltransferase: F1C79_28475.
(9) Cobalt-precorrin 6 => Cobalt-dihydro-precorrin 6. Cobalt-precorrin 6 + NADH + H+ <=> Cobalt-dihydro-precorrin 6 + NAD+ (R05812, EC 1.3.1.106). Catalysed by precorrin-6A/cobalt-precorrin-6A reductase: F1C79_28480.
(10) Cobalt-dihydro-precorrin 6 => Cobalt-precorrin 7. Cobalt-dihydro-precorrin 6 + S-Adenosyl-L-methionine <=> Cobalt-precorrin 7 + S-Adenosyl-L-homocysteine + CO2 (R07774, EC 2.1.1.196). Catalysed by precorrin-6B C5,15-methyltransferase / cobalt-precorrin-6B C5,C15-methyltransferase: cbiE (F1C79_28470).
(11) Cobalt-precorrin 7 => Cobalt-precorrin 8. Cobalt-precorrin 7 + S-Adenosyl-L-methionine <=> Cobalt-precorrin 8 + S-Adenosyl-L-homocysteine (R07775, EC 2.1.1.289). Catalysed by precorrin-6B C5,15-methyltransferase / cobalt-precorrin-6B C5,C15-methyltransferase: cbiE.
(12) Cobalt-precorrin 8 <=> Cobyrinate (R05814, EC 5.4.99.60). Catalysed by precorrin-8X/cobalt-precorrin-8 methylmutase: F1C79_28460.
(13) Cobyrinate => Cob(II)yrinate a,c diamide. Cobyrinate + 2 L-Glutamine + 2 ATP + 2 H2O <=> Cob(II)yrinate a,c diamide + 2 L-Glutamate + 2 ADP + 2 Orthophosphate (R05815, EC 6.3.5.11). Catalysed by cobyrinic acid a,c-diamide synthase: F1C79_16360.

[Cobalamin biosynthesis, aerobic, uroporphyrinogen III => precorrin 2 => cobyrinate a,c-diamide (module M00925, partly present)]
(1) Uroporphyrinogen III => Precorrin 2. Reaction R03194 (cobA, F1C79_26100), as in step 1 of module M00924.
(2) Precorrin 2 => Precorrin 3A. S-Adenosyl-L-methionine + Precorrin 2 <=> S-Adenosyl-L-homocysteine + Precorrin 3A + H+ (R03948, EC 2.1.1.130). Catalysed by precorrin-2/cobalt-factor-2 C20-methyltransferase: F1C79_28455.
(3) Precorrin 3A => Precorrin 3B. Precorrin 3A + Oxygen + NADH + H+ <=> Precorrin 3B + NAD+ + H2O (R05217, EC 1.14.13.83). Catalysed by precorrin-3B synthase: cobG (F1C79_28465).
(4) Precorrin 3B => Precorrin 4. Reaction R05180. No gene is listed for this step.
(5) Precorrin 4 => Precorrin 5. S-Adenosyl-L-methionine + Precorrin 4 <=> S-Adenosyl-L-homocysteine + Precorrin 5 (R05181, EC 2.1.1.133). Catalysed by precorrin-4/cobalt-precorrin-4 C11-methyltransferase: cobM.
(6) Precorrin 5 => Precorrin 6X. Precorrin 6X + Acetate + S-Adenosyl-L-homocysteine <=> Precorrin 5 + S-Adenosyl-L-methionine + H2O (R05219, EC 2.1.1.152). Catalysed by precorrin-6A synthase: F1C79_06710.
(7) Precorrin 6X => Precorrin 6Y. Precorrin 6Y + NADP+ <=> Precorrin 6X + NADPH + H+ (R05150, EC 1.3.1.54). Catalysed by precorrin-6A/cobalt-precorrin-6A reductase: F1C79_28480.
(8) Precorrin 6Y => Precorrin 8X. 2 S-Adenosyl-L-methionine + Precorrin 6Y <=> 2 S-Adenosyl-L-homocysteine + Precorrin 8X + CO2 (R05149, EC 2.1.1.132). Catalysed by precorrin-6B C5,15-methyltransferase / cobalt-precorrin-6B C5,C15-methyltransferase: cbiE.
(9) Precorrin 8X <=> Hydrogenobyrinate (R05177, EC 5.4.99.61). Catalysed by precorrin-8X/cobalt-precorrin-8 methylmutase: F1C79_28460.
(10) Hydrogenobyrinate => Hydrogenobyrinate a,c diamide. Hydrogenobyrinate + 2 L-Glutamine + 2 ATP + 2 H2O <=> Hydrogenobyrinate a,c diamide + 2 Orthophosphate + 2 L-Glutamate + 2 ADP (R05224, EC 6.3.5.9). Catalysed by cobyrinic acid a,c-diamide synthase: F1C79_16360.
(11) Hydrogenobyrinate a,c diamide => Cob(II)yrinate a,c diamide. Reaction R05227. No gene is listed for this step.

[Cobalamin biosynthesis, cobyrinate a,c-diamide => cobalamin (module M00122, partly present)]
(1) Cob(II)yrinate a,c diamide => Adenosyl cobyrinate a,c diamide. 2 ATP + 2 Cob(II)yrinate a,c diamide + [Reduced NADPH---hemoprotein reductase] <=> 2 Triphosphate + 2 Adenosyl cobyrinate a,c diamide + [Oxidized NADPH---hemoprotein reductase] (R12184, EC 2.5.1.17). Catalysed by cob(I)alamin adenosyltransferase: F1C79_30910; cob(I)alamin adenosyltransferase: cobO (F1C79_16365).
(2) Adenosyl cobyrinate a,c diamide => Adenosyl cobyrinate hexaamide. Adenosyl cobyrinate a,c diamide + 4 L-Glutamine + 4 ATP + 4 H2O <=> Adenosyl cobyrinate hexaamide + 4 L-Glutamate + 4 Orthophosphate + 4 ADP (R05225, EC 6.3.5.10). Catalysed by adenosylcobyric acid synthase: F1C79_16340.
(3) Adenosyl cobyrinate hexaamide => Adenosyl cobinamide. ATP + Adenosyl cobyrinate hexaamide + (R)-1-Aminopropan-2-ol <=> ADP + Orthophosphate + Adenosyl cobinamide (R07302, EC 6.3.1.10). Catalysed by cobalamin biosynthesis protein CobC: F1C79_16345; adenosylcobinamide-phosphate synthase: F1C79_16350.
(4) Adenosyl cobinamide => Adenosyl cobinamide phosphate. Reaction R05221 or R06558. No gene is listed for this step.
- Alternative to steps 3-4: Adenosyl cobyrinate hexaamide => Adenosyl cobinamide phosphate. Adenosyl cobyrinate hexaamide + D-1-Aminopropan-2-ol O-phosphate + ATP <=> Adenosyl cobinamide phosphate + ADP + Orthophosphate (R06529, EC 6.3.1.10). Catalysed by cobalamin biosynthesis protein CobC: F1C79_16345; adenosylcobinamide-phosphate synthase: F1C79_16350.
(5) Adenosyl cobinamide phosphate => Adenosine-GDP-cobinamide. Reaction R05222. No gene is listed for this step.
(6) New starting compound: Dimethylbenzimidazole => N1-(5-Phospho-alpha-D-ribosyl)-5,6-dimethylbenzimidazole. Nicotinate D-ribonucleotide + Dimethylbenzimidazole <=> Nicotinate + N1-(5-Phospho-alpha-D-ribosyl)-5,6-dimethylbenzimidazole + H+ (R04148, EC 2.4.2.21). Catalysed by nicotinate-nucleotide--dimethylbenzimidazole phosphoribosyltransferase: cobT (F1C79_16330).
(7) N1-(5-Phospho-alpha-D-ribosyl)-5,6-dimethylbenzimidazole => alpha-Ribazole. N1-(5-Phospho-alpha-D-ribosyl)-5,6-dimethylbenzimidazole + H2O <=> alpha-Ribazole + Orthophosphate (R04594, EC 3.1.3.73). Catalysed by alpha-ribazole phosphatase: F1C79_16325.
(8) Adenosine-GDP-cobinamide + alpha-Ribazole => Cobamide coenzyme. Cobamide coenzyme + GMP <=> Adenosine-GDP-cobinamide + alpha-Ribazole (R05223, EC 2.7.8.26). Catalysed by adenosylcobinamide-GDP ribazoletransferase: F1C79_16320.

[Tetrahydrofolate biosynthesis, mediated by ribA and trpF, GTP => THF (module M00840, partly present)]
(1) GTP => 2,5-Diamino-6-(5-phospho-D-ribosylamino)pyrimidin-4(3H)-one. Reaction R00425 (ribA, F1C79_01005, ribB), as in step 1 of module M00125.
(2) 2,5-Diamino-6-(5-phospho-D-ribosylamino)pyrimidin-4(3H)-one => Dihydroneopterin phosphate. Reaction R11072. No gene is listed for this step.
(3) Dihydroneopterin phosphate => 7,8-Dihydroneopterin. Reaction R04621. No gene is listed for this step.
(4) 7,8-Dihydroneopterin => 6-(Hydroxymethyl)-7,8-dihydropterin. 7,8-Dihydroneopterin <=> Glycolaldehyde + 6-(Hydroxymethyl)-7,8-dihydropterin (R03504, EC 4.1.2.25). Catalysed by 7,8-dihydroneopterin aldolase/epimerase/oxygenase: folB (F1C79_27505).
(5) 6-(Hydroxymethyl)-7,8-dihydropterin => 6-Hydroxymethyl-7,8-dihydropterin diphosphate. ATP + 6-(Hydroxymethyl)-7,8-dihydropterin <=> AMP + 6-Hydroxymethyl-7,8-dihydropterin diphosphate (R03503, EC 2.7.6.3). Catalysed by 2-amino-4-hydroxy-6-hydroxymethyldihydropteridine diphosphokinase: folK (F1C79_19535).
(6) From the product of step 4: 6-(Hydroxymethyl)-7,8-dihydropterin => Dihydropteroate. 6-(Hydroxymethyl)-7,8-dihydropterin + 4-Aminobenzoate <=> Dihydropteroate + H2O (R03066, EC 2.5.1.15). Catalysed by dihydropteroate synthase: folP (F1C79_19685).
(7) From the product of step 5: 6-Hydroxymethyl-7,8-dihydropterin diphosphate => Dihydropteroate. 6-Hydroxymethyl-7,8-dihydropterin diphosphate + 4-Aminobenzoate <=> Diphosphate + Dihydropteroate (R03067, EC 2.5.1.15). Catalysed by dihydropteroate synthase: folP.
(8) Dihydropteroate => Dihydrofolate. ATP + Dihydropteroate + L-Glutamate <=> ADP + Orthophosphate + Dihydrofolate (R02237, EC 6.3.2.12, 6.3.2.17). Catalysed by dihydrofolate synthase / folylpolyglutamate synthase: folC (F1C79_14085).
(9) Dihydrofolate <=> Tetrahydrofolate. Tetrahydrofolate + NAD+ <=> Dihydrofolate + NADH + H+ (R00936, EC 1.5.1.3). Catalysed by dihydrofolate reductase: F1C79_22505. Alternatively: Tetrahydrofolate + NADP+ <=> Dihydrofolate + NADPH + H+ (R00939, EC 1.5.1.3). Catalysed by dihydrofolate reductase: F1C79_22505.

[Thiamine biosynthesis, prokaryotes, AIR (+ DXP/glycine) => TMP/TPP (module M00895, partly present)]
(1) Sulfur-carrier protein => Adenylyl-[sulfur-carrier protein]. Reaction R07459. No gene is listed for this step.
(2) Adenylyl-[sulfur-carrier protein] => Thiocarboxy-[sulfur-carrier protein]. [Enzyme]-S-sulfanylcysteine + Adenylyl-[sulfur-carrier protein] + Reduced acceptor <=> AMP + Thiocarboxy-[sulfur-carrier protein] + [Enzyme]-cysteine + Acceptor (R07461, EC 2.8.1.4). Catalysed by tRNA uracil 4-sulfurtransferase: thiI (F1C79_21920).
(3) New starting compound: Glycine => Iminoglycine. Glycine + Oxygen <=> Iminoglycine + Hydrogen peroxide (R07463, EC 1.4.3.19). Catalysed by glycine oxidase: thiO (F1C79_29915).
(4) 1-Deoxy-D-xylulose 5-phosphate + Iminoglycine + Thiocarboxy-[sulfur-carrier protein] => 2-[(2R,5Z)-2-Carboxy-4-methylthiazol-5(2H)-ylidene]ethyl phosphate. 1-Deoxy-D-xylulose 5-phosphate + Iminoglycine + Thiocarboxy-[sulfur-carrier protein] <=> 2-[(2R,5Z)-2-Carboxy-4-methylthiazol-5(2H)-ylidene]ethyl phosphate + Sulfur-carrier protein + 2 H2O (R10247, EC 2.8.1.10). Catalysed by thiazole synthase: F1C79_26610.
(5) 2-[(2R,5Z)-2-Carboxy-4-methylthiazol-5(2H)-ylidene]ethyl phosphate => 2-(2-Carboxy-4-methylthiazol-5-yl)ethyl phosphate. Reaction R09977. No gene is listed for this step.
(6) New starting compound: Aminoimidazole ribotide => 4-Amino-2-methyl-5-(phosphooxymethyl)pyrimidine. Aminoimidazole ribotide + S-Adenosyl-L-methionine <=> 4-Amino-2-methyl-5-(phosphooxymethyl)pyrimidine + 5'-Deoxyadenosine + L-Methionine + Formate + CO (R03472, EC 4.1.99.17). Catalysed by phosphomethylpyrimidine synthase: thiC (F1C79_21120).
(7) 4-Amino-2-methyl-5-(phosphooxymethyl)pyrimidine => 4-Amino-5-hydroxymethyl-2-methylpyrimidine diphosphate. ATP + 4-Amino-2-methyl-5-(phosphooxymethyl)pyrimidine <=> ADP + 4-Amino-5-hydroxymethyl-2-methylpyrimidine diphosphate (R04509, EC 2.7.4.7). Catalysed by hydroxymethylpyrimidine/phosphomethylpyrimidine kinase: F1C79_28905.
(8) 4-Amino-5-hydroxymethyl-2-methylpyrimidine diphosphate + 2-(2-Carboxy-4-methylthiazol-5-yl)ethyl phosphate => Thiamin monophosphate. 4-Amino-5-hydroxymethyl-2-methylpyrimidine diphosphate + 2-(2-Carboxy-4-methylthiazol-5-yl)ethyl phosphate <=> Thiamin monophosphate + Diphosphate + CO2 (R10712, EC 2.5.1.3). Catalysed by thiamine-phosphate pyrophosphorylase: F1C79_28900.
(9) Thiamin monophosphate => Thiamin diphosphate. ATP + Thiamin monophosphate <=> ADP + Thiamin diphosphate (R00617, EC 2.7.4.16). Catalysed by thiamine-monophosphate kinase: thiL (F1C79_28655).

[De novo pyrimidine biosynthesis, glutamine (+ PRPP) => UMP (module M00051, partly present)]
(1) L-Glutamine => Carbamoyl phosphate. 2 ATP + L-Glutamine + HCO3- + H2O <=> 2 ADP + Orthophosphate + L-Glutamate + Carbamoyl phosphate (R00575, EC 6.3.5.5). Catalysed by carbamoyl-phosphate synthase large subunit: carB (F1C79_19715); carbamoyl-phosphate synthase small subunit: carA (F1C79_19725).
(2) Carbamoyl phosphate => N-Carbamoyl-L-aspartate. Carbamoyl phosphate + L-Aspartate <=> Orthophosphate + N-Carbamoyl-L-aspartate (R01397, EC 2.1.3.2). Catalysed by aspartate carbamoyltransferase catalytic subunit: F1C79_26720.
(3) N-Carbamoyl-L-aspartate => (S)-Dihydroorotate. (S)-Dihydroorotate + H2O <=> N-Carbamoyl-L-aspartate (R01993, EC 3.5.2.3). Catalysed by dihydroorotase: pyrC (F1C79_00450), F1C79_26715.
(4) (S)-Dihydroorotate => Orotate. (S)-Dihydroorotate + Quinone <=> Orotate + Hydroquinone (R01868, EC 1.3.5.2). Catalysed by dihydroorotate dehydrogenase: F1C79_13875.
(5) Orotate + 5-Phospho-alpha-D-ribose 1-diphosphate => Orotidine 5'-phosphate. Orotidine 5'-phosphate + Diphosphate <=> Orotate + 5-Phospho-alpha-D-ribose 1-diphosphate (R01870, EC 2.4.2.10). Catalysed by orotate phosphoribosyltransferase: pyrE (F1C79_23380).
(6) Orotidine 5'-phosphate => UMP. Orotidine 5'-phosphate <=> UMP + CO2 (R00965, EC 4.1.1.23). Catalysed by orotidine-5'-phosphate decarboxylase: pyrF (F1C79_13230).

[C1-unit interconversion, prokaryotes (module M00140, partly present)]
(1) Tetrahydrofolate => 5,10-Methylenetetrahydrofolate. 5,10-Methylenetetrahydrofolate + Glycine + H2O <=> Tetrahydrofolate + L-Serine (R00945, EC 2.1.2.1). Catalysed by glycine hydroxymethyltransferase: F1C79_23770, F1C79_29675.
(2) 5,10-Methylenetetrahydrofolate <=> 5,10-Methenyltetrahydrofolate. 5,10-Methylenetetrahydrofolate + NADP+ <=> 5,10-Methenyltetrahydrofolate + NADPH (R01220, EC 1.5.1.5). Catalysed by methylenetetrahydrofolate dehydrogenase (NADP+) / methenyltetrahydrofolate cyclohydrolase: folD (F1C79_04105).
(3) 5,10-Methenyltetrahydrofolate <=> 10-Formyltetrahydrofolate. 5,10-Methenyltetrahydrofolate + H2O <=> 10-Formyltetrahydrofolate + H+ (R01655, EC 3.5.4.9). Catalysed by methylenetetrahydrofolate dehydrogenase (NADP+) / methenyltetrahydrofolate cyclohydrolase: folD.
(4) 10-Formyltetrahydrofolate => Tetrahydrofolate. Reaction R00943. No gene is listed for this step.

[Further reactions]
- 1,4-Dihydroxy-2-naphthoyl-CoA => 1,4-Dihydroxy-2-naphthoate. 1,4-Dihydroxy-2-naphthoyl-CoA + H2O <=> 1,4-Dihydroxy-2-naphthoate + CoA (R07262, EC 3.1.2.28). Catalysed by 1,4-dihydroxy-2-naphthoyl-CoA hydrolase: F1C79_03385.
- Demethylmenaquinol => Menaquinol. Demethylmenaquinol + S-Adenosyl-L-methionine <=> Menaquinol + S-Adenosyl-L-homocysteine (R09736, EC 2.1.1.163). Catalysed by demethylmenaquinone methyltransferase / 2-methoxy-6-polyprenyl-1,4-benzoquinol methylase: ubiE.
- Coproporphyrin III => Fe-coproporphyrin III. Fe-coproporphyrin III + 2 H+ <=> Coproporphyrin III + Fe2+ (R11329, EC 4.99.1.9). Catalysed by protoporphyrin/coproporphyrin ferrochelatase: F1C79_19090.
- D-Glucose 1-phosphate => UDP-glucose. UTP + D-Glucose 1-phosphate <=> Diphosphate + UDP-glucose (R00289, EC 2.7.7.9). Catalysed by UTP--glucose-1-phosphate uridylyltransferase: galU (F1C79_09675).
- UDP-glucose => UDP-glucuronate. UDP-glucose + H2O + 2 NAD+ <=> UDP-glucuronate + 2 NADH + 2 H+ (R00286, EC 1.1.1.22). Catalysed by UDPglucose 6-dehydrogenase: F1C79_30160.
- 3-Aminopropanal => beta-Alanine. 3-Aminopropanal + NAD+ + H2O <=> beta-Alanine + NADH + H+ (R00904, EC 1.2.1.3). Catalysed by aldehyde dehydrogenase (NAD+): F1C79_24135.
- 8-Amino-7-(carboxyamino)nonanoate => Dethiobiotin. 8-Amino-7-(carboxyamino)nonanoate + ATP <=> Dethiobiotin + ADP + Orthophosphate (R12934, EC 6.3.3.3). Catalysed by dethiobiotin synthetase: bioD.
- Chorismate => 4-Amino-4-deoxychorismate. Chorismate + L-Glutamine <=> 4-Amino-4-deoxychorismate + L-Glutamate (R01716, EC 2.6.1.85). Catalysed by para-aminobenzoate synthetase component I: pabB (F1C79_03895).
- 4-Amino-4-deoxychorismate => 4-Aminobenzoate. 4-Amino-4-deoxychorismate <=> 4-Aminobenzoate + Pyruvate (R05553, EC 4.1.3.38). Catalysed by 4-amino-4-deoxychorismate lyase: pabC (F1C79_13445).
- Phylloquinone => Phylloquinol. Phylloquinone + NADH + H+ <=> Phylloquinol + NAD+ (R03816, EC 1.6.5.2). Catalysed by NAD(P)H dehydrogenase (quinone): F1C79_08350, F1C79_15040, F1C79_24130; NAD(P)H dehydrogenase (quinone): wrbA (F1C79_16255).
- Heme => Heme O. Heme + H2O + trans,trans-Farnesyl diphosphate <=> Heme O + Diphosphate (R07411, EC 2.5.1.141). Catalysed by heme o synthase: F1C79_25150, F1C79_30030.
- GTP => 7,8-Dihydroneopterin 3'-triphosphate. GTP + H2O <=> 7,8-Dihydroneopterin 3'-triphosphate + Formate (R00424, EC 3.5.4.16). Catalysed by GTP cyclohydrolase IA: folE (F1C79_03590), folE (F1C79_18310); GTP cyclohydrolase IB: F1C79_25630.
- 7,8-Dihydroneopterin 3'-triphosphate => 6-Pyruvoyltetrahydropterin. 7,8-Dihydroneopterin 3'-triphosphate <=> 6-Pyruvoyltetrahydropterin + Triphosphate (R04286, EC 4.2.3.12). Catalysed by 6-pyruvoyltetrahydropterin/6-carboxytetrahydropterin synthase: queD (F1C79_10030).
- 4-Methyl-5-(2-phosphooxyethyl)thiazole + 4-Amino-5-hydroxymethyl-2-methylpyrimidine diphosphate => Thiamin monophosphate. 4-Amino-5-hydroxymethyl-2-methylpyrimidine diphosphate + 4-Methyl-5-(2-phosphooxyethyl)thiazole <=> Diphosphate + Thiamin monophosphate (R03223, EC 2.5.1.3). Catalysed by thiamine-phosphate pyrophosphorylase: F1C79_28900.
- Menaquinone => Menaquinol. Menaquinone + H+ + NADH <=> Menaquinol + NAD+ (R02964, EC 1.6.5.2). Catalysed by NAD(P)H dehydrogenase (quinone): F1C79_08350, F1C79_15040, F1C79_24130; NAD(P)H dehydrogenase (quinone): wrbA.
- NAD+ => NADP+. ATP + NAD+ <=> ADP + NADP+ (R00104, EC 2.7.1.23). Catalysed by NAD+ kinase: F1C79_14010.
- Dihydrofolate <=> Folate. Dihydrofolate + NAD+ <=> Folate + NADH + H+ (R02235, EC 1.5.1.3). Catalysed by dihydrofolate reductase: F1C79_22505.
- Folate => Tetrahydrofolate. Tetrahydrofolate + 2 NAD+ <=> Folate + 2 NADH + 2 H+ (R00937, EC 1.5.1.3). Catalysed by dihydrofolate reductase: F1C79_22505.
- Tetrahydrofolate <=> THF-L-glutamate. ATP + Tetrahydrofolate + L-Glutamate <=> ADP + Orthophosphate + THF-L-glutamate (R00942, EC 6.3.2.17). Catalysed by dihydrofolate synthase / folylpolyglutamate synthase: folC.
- Folate => Tetrahydrofolate. Tetrahydrofolate + 2 NADP+ <=> Folate + 2 NADPH + 2 H+ (R00940, EC 1.5.1.3). Catalysed by dihydrofolate reductase: F1C79_22505.
- Dihydrofolate <=> Folate. Dihydrofolate + NADP+ <=> Folate + NADPH + H+ (R02236, EC 1.5.1.3). Catalysed by dihydrofolate reductase: F1C79_22505.
- 4-Amino-5-hydroxymethyl-2-methylpyrimidine => 4-Amino-2-methyl-5-(phosphooxymethyl)pyrimidine. ATP + 4-Amino-5-hydroxymethyl-2-methylpyrimidine <=> ADP + 4-Amino-2-methyl-5-(phosphooxymethyl)pyrimidine (R03471, EC 2.7.1.49). Catalysed by hydroxymethylpyrimidine/phosphomethylpyrimidine kinase: F1C79_28905.
- Enzyme N6-(dihydrolipoyl)lysine <=> Enzyme N6-(lipoyl)lysine. Enzyme N6-(dihydrolipoyl)lysine + NAD+ <=> Enzyme N6-(lipoyl)lysine + NADH + H+ (R07618, EC 1.8.1.4). Catalysed by dihydrolipoyl dehydrogenase: lpdA (F1C79_04430), lpdA (F1C79_05190), lpdA (F1C79_07855).
- Pyridoxal <=> Pyridoxal phosphate. ATP + Pyridoxal <=> ADP + Pyridoxal phosphate (R00174, EC 2.7.1.35). Catalysed by pyridoxine kinase: pdxY (F1C79_24085).
- L-Methionine => S-Adenosyl-L-methionine. Orthophosphate + Diphosphate + S-Adenosyl-L-methionine <=> ATP + L-Methionine + H2O (R00177, EC 2.5.1.6). Catalysed by S-adenosylmethionine synthetase: F1C79_21635.
- Nicotinamide => Nicotinate. Nicotinamide + H2O <=> Nicotinate + Ammonia (R01268, EC 3.5.1.19). Catalysed by nicotinamidase/pyrazinamidase: F1C79_20785.
- Nicotinate => Nicotinate D-ribonucleotide. Nicotinate D-ribonucleotide + Diphosphate + ADP + Orthophosphate <=> Nicotinate + 5-Phospho-alpha-D-ribose 1-diphosphate + ATP + H2O + H+ (R01724, EC 6.3.4.21). Catalysed by nicotinate phosphoribosyltransferase: pncB (F1C79_20790), pncB (F1C79_31015).
- Cob(I)alamin => Cobamide coenzyme. ATP + Cob(I)alamin <=> Triphosphate + Cobamide coenzyme (R01492, EC 2.5.1.17). Catalysed by cob(I)alamin adenosyltransferase: F1C79_30910; cob(I)alamin adenosyltransferase: cobO.
- Pyridoxine <=> Pyridoxine phosphate. ATP + Pyridoxine <=> ADP + Pyridoxine phosphate (R01909, EC 2.7.1.35). Catalysed by pyridoxine kinase: pdxY.
- 3-(4-Hydroxyphenyl)pyruvate => Homogentisate. 3-(4-Hydroxyphenyl)pyruvate + Oxygen <=> Homogentisate + CO2 (R02521, EC 1.13.11.27). Catalysed by 4-hydroxyphenylpyruvate dioxygenase: hppD (F1C79_14965).
- L-Cysteine => [Enzyme]-S-sulfanylcysteine. [Enzyme]-cysteine + L-Cysteine <=> [Enzyme]-S-sulfanylcysteine + L-Alanine (R07460, EC 2.8.1.7). Catalysed by cysteine desulfurase: F1C79_17165.
- Reduced FMN => Dimethylbenzimidazole. Reduced FMN + Oxygen <=> Dimethylbenzimidazole + D-Erythrose 4-phosphate + H2O (R09083, EC 1.13.11.79). Catalysed by 5,6-dimethylbenzimidazole synthase: bluB (F1C79_16355).
- 7,8-Dihydrobiopterin => Tetrahydrobiopterin. Tetrahydrobiopterin + NADP+ <=> 7,8-Dihydrobiopterin + NADPH + H+ (R11765, EC 1.5.1.3). Catalysed by dihydrofolate reductase: F1C79_22505.
- THF-polyglutamate <=> THF-polyglutamate. ATP + THF-polyglutamate(n) + L-Glutamate <=> ADP + Orthophosphate + THF-polyglutamate(n+1) (R04241, EC 6.3.2.17). Catalysed by dihydrofolate synthase / folylpolyglutamate synthase: folC.

[Other genes on the map]
- F1C79_17870: SCP2 domain-containing protein [K24843]

[Modules complete in this genome]
- Riboflavin biosynthesis, plants and bacteria, GTP => riboflavin/FMN/FAD (M00125)
- Adenine ribonucleotide biosynthesis, IMP => ADP,ATP (M00049)
- Pyrimidine ribonucleotide biosynthesis, UMP => UDP/UTP,CDP/CTP (M00052)
- NAD biosynthesis, aspartate => quinolinate => NAD (M00115)
- Ubiquinone biosynthesis, prokaryotes, chorismate (+ polyprenyl-PP) => ubiquinol (M00117)
- Glutathione biosynthesis, glutamate => glutathione (M00118)
- Pantothenate biosynthesis, valine/L-aspartate => pantothenate (M00119)
- Coenzyme A biosynthesis, pantothenate => CoA (M00120)
- Biotin biosynthesis, pimeloyl-ACP/CoA => biotin (M00123)
- Pyridoxal phosphate biosynthesis, erythrose-4P => pyridoxal-P (M00124)
- Pimeloyl-ACP biosynthesis, BioC-BioH pathway, malonyl-ACP => pimeloyl-ACP (M00572)
- Lipoic acid biosynthesis, plants and bacteria, octanoyl-ACP => dihydrolipoyl-E2/H (M00881)
- Molybdenum cofactor biosynthesis, GTP => molybdenum cofactor (M00880)
- Ubiquinone biosynthesis, O2-independent, prokaryotes, chorismate (+ polyprenyl-PP) => ubiquinol (M00989)
